One subsystem of Model Exported from COBRA Toolbox (emilpaulitz/PCM), a genome-scale metabolic model of an organism or community that the file does not name: 3 reactions and 7 genes.

1. 13-lipoperoxidase, EC 1.13.11.12
   O2, oxygen [chloroplast] + [FA0101] FA 18:3(9Z,12Z,15Z) [chloroplastMembrane] → [FA0200] FA 18:3;O2 [(9Z,11E,15Z)-(13S)-Hydroperoxyoctadeca-9,11,15-trienoate] [chloroplastMembrane]
   Genes: LOC121995832 or LOC122023558
   KEGG R07869

2. Allene oxide synthase, EC 4.2.1.92
   [FA0200] FA 18:3;O2 [(9Z,11E,15Z)-(13S)-Hydroperoxyoctadeca-9,11,15-trienoate] [chloroplastMembrane] → H2O, water [chloroplast] + [FA0200] FA 18:4;O [(9Z)-(13S)-12,13-Epoxyoctadeca-9,11,15-trienoate] [chloroplastMembrane]
   Genes: LOC122034245
   KEGG R07863

3. Allene oxide cyclase, EC 5.3.99.6
   [FA0200] FA 18:4;O [(9Z)-(13S)-12,13-Epoxyoctadeca-9,11,15-trienoate] → [FA0201] FA 18:4;O [(15Z)-12-Oxophyto-10,15-dienoate]  (chloroplastMembrane)
   Genes: LOC121969756 or LOC121974885 or LOC122012396 or LOC122016867
   KEGG R03402

Subsystem: MetaCyc:jasmonic acid biosynthesis